SRR9220051.asm1 (Gibbons-Lab/2021_microbiome_course_data): Glycine, serine and threonine metabolism
Organism: an organism or community that the file does not name
7 reactions and 15 genes.
The model file names no subsystems; reactions are grouped by the subsystem or pathway that their identifiers have in BiGG, VMH, KEGG or MetaCyc, so a group may be only a fragment of its pathway.

- Choline + NADP+ -> Betaine aldehyde + H+ + NADPH in the cytosol. CHOLD3, encoded by k141_114_14 or k141_227_11.
- Betaine aldehyde + H2O + NAD+ -> Glycine betaine + 2 H+ + NADH in the cytosol. Betaine-aldehyde dehydrogenase (EC 1.2.1.8), encoded by k141_105_55 or k141_260_51 or k141_4_33 or k141_92_16.
- L-2,4-Diaminobutanoate + 2-Oxoglutarate + H+ -> L-Aspartate 4-semialdehyde + L-Glutamate in the cytosol. DABAAT (EC 2.6.1.76), encoded by k141_65_6.
- Glycine + H+ + Lipoylprotein S2X -> S Aminomethyldihydrolipoylprotein CH6NS2X + CO2 in the cytosol. Glycine-cleavage complex (EC 1.4.4.2), encoded by k141_121_23 or (k141_121_21 and k141_121_23) or (k141_121_22 and k141_121_23) or (k141_121_22 and k141_121_23 and k141_263_21).
- 2-Oxobutanoate + CoA + NAD+ -> CO2 + NADH + Propanoyl-CoA in the cytosol. 2-Oxobutanoate dehydrogenase, cytosolic, encoded by (k141_192_3 and k141_263_22) or (k141_263_21 and k141_263_22).
- L-Serine <-> D-Serine in the cytosol. Serine racemase (EC 5.1.1.10, 5.1.1.18), encoded by k141_89_20.
- L-Serine -> H+ + Ammonia + Pyruvate in the cytosol. L-serine ammonia-lyase (EC 4.3.1.15, 4.3.1.17, 4.3.1.19), encoded by k141_86_8.